One subsystem of BO (cumbof/muODE), a genome-scale metabolic model of an organism or community that the file does not name: 25 reactions.

reaction | equation | compartment | EC | gene rule | PMID
2,5-dioxopentanoate:NADP+ 5-oxidoreductase | H2O + NADP + 2,5-Dioxopentanoate <-> 2 H+ + NADPH + 2-Oxoglutarate | cytosol | 1.2.1.3 | - | -
Acetaldehyde:NAD+ oxidoreductase | H2O + NAD + Acetaldehyde -> 2 H+ + NADH + Acetate | cytosol | 1.2.1.3 | - | -
3-aminopropanal:NAD+ oxidoreductase | 2 H+ + NADH + beta-Alanine <-> H2O + NAD + 3-Aminopropanal | cytosol | 1.2.1.3 | - | -
D-Glyceraldehyde:NAD+ oxidoreductase | H2O + NAD + D-Glyceraldehyde -> 2 H+ + NADH + Glycerate | cytosol | 1.2.1.3 | - | -
4-Aminobutyraldehyde:NAD+ oxidoreductase | H2O + NADP + 4-Aminobutanal -> 2 H+ + NADPH + GABA | cytosol | 1.2.1.3 | - | -
4-aminobutanal:NAD+ 1-oxidoreductase | H2O + NAD + 4-Aminobutanal -> 2 H+ + NADH + GABA | cytosol | 1.2.1.3 | - | -
Indole-3-acetaldehyde:NAD+ oxidoreductase | H2O + NAD + Indoleacetaldehyde <-> 2 H+ + NADH + Indoleacetate | cytosol | 1.2.1.3 | - | -
2-Propyn-1-al:NAD+ oxidoreductase | H2O + NAD + 2-Propyn-1-al <-> 2 H+ + NADH + Propynoate | cytosol | 1.2.1.3 | - | -
D-Glucuronolactone:NAD+ oxidoreductase | 2 H2O + NAD + Glucurone -> 3 H+ + NADH + D-Glucarate | cytosol | 1.2.1.3 | - | -
4-Trimethylammoniobutanal:NAD+ 1-oxidoreductase | H2O + NAD + 4-Trimethylammoniobutanal <-> 2 H+ + NADH + gamma-butyrobetaine | cytosol | 1.2.1.3 | - | -
3,4-Dihydroxyphenylacetaldehyde:NAD+ oxidoreductase | H2O + NAD + Protocatechuatealdehyde <-> 2 H+ + NADH + Homoprotocatechuate | cytosol | 1.2.1.3 | - | -
(S)-Methylmalonate semialdehyde:NAD+ oxidoreductase | H2O + NAD + 3-Oxo-2-methylpropanoate <-> 2 H+ + NADH + Methylmalonate | cytosol | 1.2.1.3 | - | -
Imidazole acetaldehyde:NAD+ oxidoreductase | H2O + NAD + Imidazole acetaldehyde <-> 2 H+ + NADH + 4-Imidazoleacetate | cytosol | 1.2.1.3 | - | -
3alpha,7alpha-Dihydroxy-5beta-cholestan-26-al:NAD+ oxidoreductase | H2O + NAD + 3alpha,7alpha-Dihydroxy-5beta-cholestan-26-al <-> 2 H+ + NADH + 3alpha,7alpha-Dihydroxy-5beta-cholestanate | cytosol | 1.2.1.3 | - | -
3,4-Dihydroxymandelaldehyde:NAD+ oxidoreductase | H2O + NAD + 3,4-Dihydroxymandelaldehyde <-> 2 H+ + NADH + Dihydroxymandelic acid | cytosol | 1.2.1.3 | - | -
3-Methoxy-4-hydroxyphenylglycolaldehyde:NAD+ oxidoreductase | H2O + NAD + 3-Methoxy-4-hydroxyphenylglycolaldehyde <-> 2 H+ + NADH + Vanillylmandelic acid | cytosol | 1.2.1.3 | - | -
5-Hydroxyindoleacetaldehyde:NAD+ oxidoreductase | H2O + NAD + 5-Hydroxyindoleacetaldehyde <-> 2 H+ + NADH + 5-Hydroxyindoleacetate | cytosol | 1.2.1.3 | - | -
N4-Acetylaminobutanal:NAD+ oxidoreductase | H2O + NAD + N4-Acetylaminobutanal <-> 2 H+ + NADH + 4-Acetamidobutanoate | cytosol | 1.2.1.3 | - | -
Chloroacetaldehyde:NAD+ oxidoreductase | H2O + NAD + 2-Chloroethanal <-> 2 H+ + NADH + Chloroacetic acid | cytosol | 1.2.1.3 | - | -
Aldehyde:NAD+ oxidoreductase | H2O + NAD + Perillaldehyde <-> 2 H+ + NADH + Perillic acid | cytosol | 1.2.1.3 | - | -
1-octanal dehydrogenase (NAD+) | H2O + NAD + octanal <-> 2 H+ + NADH + octanoate | cytosol | 1.2.1.3 | - | -
fatty aldehyde dehydrogenase | H2O + NAD + 1-Octanal <-> 2 H+ + NADH + octanoate | cytosol | 1.2.1.3 | - | -
aldehyde dehydrogenase, putative / antiquitin, putative | H2O + NADP + Acetaldehyde -> 2 H+ + NADPH + Acetate | cytosol | 1.2.1.3 | - | -
3-Butyn-1-al:NAD+ oxidoreductase | H2O + NAD + 3-Butyn-1-al <-> 2 H+ + NADH + 3-Butynoate | cytosol | 1.2.1.3 | - | -
ALDEHYDE DEHYDROGENASE | H2O + NAD + 2-Oxopropanal -> Pyruvate + 2 H+ + NADH | cytosol | 1.2.1.3 | - | -

Subsystem: hypotaurine degradation